formate assimilation into 5,10-methylenetetrahydrofolate in an organism or community that the file does not name
Subsystem of GCA_001077535.2 (dienerlab/2026_strain_course), a genome-scale metabolic model of an organism or community that the file does not name. It holds 3 reactions and 2 genes.

1. Formate:tetrahydrofolate ligase (ADP-forming), EC 6.3.4.3
   ATP + Formate + Tetrahydrofolate -> Phosphate + ADP + 10-Formyltetrahydrofolate  (cytosol)
   Genes: CP011968_1_769
   KEGG R00943; MetaNetX MNXR99672

2. 5,10-Methenyltetrahydrofolate 5-hydrolase(decyclizing), EC 3.5.4.9
   H2O + 5-10-Methenyltetrahydrofolate <-> H+ + 10-Formyltetrahydrofolate  (cytosol)
   Genes: CP011968_1_771
   KEGG R01655; MetaNetX MNXR101748

3. 5,10-methylenetetrahydrofolate:NADP+ oxidoreductase, EC 1.5.1.5
   NADP + 5-10-Methylenetetrahydrofolate <-> NADPH + 5-10-Methenyltetrahydrofolate  (cytosol)
   Genes: CP011968_1_771
   KEGG R01220; MetaNetX MNXR101749

Genes: CP011968_1_769, CP011968_1_771